# Protein export - Helicobacter pylori Puno120
KEGG pathway hep03060
Organism: Helicobacter pylori Puno120 (Prokaryotes > Bacteria > Campylobacterota > Helicobacter)
The steps and any description are KEGG's general ones. This genome's genes are matched to them by orthology.
Class: Genetic Information Processing > Folding, sorting and degradation

## Genes
- secY (HPPN120_06390): preprotein translocase subunit SecY [K03076]
- secE (HPPN120_05890): preprotein translocase subunit SecE [K03073]
- secG (HPPN120_06170): preprotein translocase subunit SecG [K03075]
- secD (HPPN120_07815): preprotein translocase subunit SecD [K03072]
- secF (HPPN120_07820): preprotein translocase subunit SecF [K03074]
- yajC (HPPN120_07810): preprotein translocase subunit YajC [K03210]
- HPPN120_07080: membrane protein insertase [K03217]
- HPPN120_03885: preprotein translocase subunit SecA [K03070; EC 7.4.2.8]
- HPPN120_05605: signal recognition particle protein [K03106; EC 3.6.5.4]
- HPPN120_03775: signal recognition particle-docking protein FtsY [K03110]
- HPPN120_01625: Sec-independent protein translocase protein tatA/E-like protein [K03116]
- HPPN120_01960: sec-independent translocase [K03117]
- HPPN120_01955: Sec-independent protein translocase protein tatC-like protein [K03118]
- HPPN120_02835: signal peptidase I (lepB) [K03100; EC 3.4.21.89]
- lspA (HPPN120_00370): lipoprotein signal peptidase [K03101; EC 3.4.23.36]
